AGORA2 Pseudomonas aeruginosa PACS2: Nucleotide salvage pathway
Organism: Pseudomonas aeruginosa PACS2
5 reactions and 9 genes.
Reactions are grouped by the subsystem they have in other AGORA2 strains.

1. Adenine Phosphoribosyltransferase (ADPT), EC 2.4.2.7, 2.4.2.8
   Adenine + 5-Phospho-alpha-D-ribose 1-diphosphate => AMP + Diphosphate  (cytoplasm)
   Genes: A0K_RS10650 or WP_003087259.1

2. Guanine Phosphoribosyltransferase (GUAPRT), EC 2.4.2.22, 2.4.2.7, 2.4.2.8
   Guanine + 5-Phospho-alpha-D-ribose 1-diphosphate => GMP + Diphosphate  (cytoplasm)
   Genes: WP_003099341.1 or A0K_RS03685

3. Hypoxanthine Phosphoribosyltransferase (Hypoxanthine) (HXPRT), EC 2.4.2.8
   Hypoxanthine + 5-Phospho-alpha-D-ribose 1-diphosphate => IMP + Diphosphate  (cytoplasm)
   Genes: WP_003099341.1 or A0K_RS03685

4. Uracil-5-carboxylate carboxy-lyase (UCCL)
   H+ + Uracil 5-carboxylate <=> CO2 + uracil  (cytoplasm)
   Genes: A0K_RS26750 or WP_003121139.1

5. uracil phosphoribosyltransferase (UPPRT), EC 2.4.2.9
   5-Phospho-alpha-D-ribose 1-diphosphate + uracil => Diphosphate + UMP  (cytoplasm)
   Genes: (A0K_RS03680 or A0K_RS02050 or WP_003094968.1) and A0K_RS02050